Exchange and demand reactions in Methylomonas koyamae
Subsystem of mko_add_from_modelseed (xinlia/BuildGEM), a genome-scale metabolic model of Methylomonas koyamae. It holds 66 reactions.

Boundary reactions, extracellular space, both ways: D-Methionine; L-Valine; L-Aspartate; K+; ethanesulfonate; Zn2+; Riboflavin; L-Arginine; Isethionate; Pb; L-Cysteate; H+; PAN; Cbl; Phosphate; S-Adenosyl-L-methionine; L-Histidine; L-Lysine; methanesulfonate; PPi; Sulfate; H2S2O3; L-Tryptophan; Glycine; NH3; L-Cysteine; L-Threonine; Mg; Putrescine; Spermidine; hexanesulfonate; CO2; Pyridoxal; L-Asparagine; O2; L-Glutamate; Hg2+; MOPS; L-Proline; BIOT; Na+; H2O; Folate; L-Phenylalanine; L-Methionine S-oxide; L-Leucine; D-Glucose; Ornithine; 2-Oxoglutarate; L-Glutamine; Niacin; Heme; fe3; L-Serine; L-methionine R-oxide; Cd2+; L-Alanine; Taurine; Sulfoacetate; L-Tyrosine; Thiamin; butanesulfonate; Co2+; L-Isoleucine; L-Methionine; Cu2+.